# Cardiolipin Biosynthesis CL(18:0/18:0/22:6(4Z,7Z,10Z,13Z,16Z,19Z)/16:0) (SMP0093559, PW094580)

Organism: Rattus norvegicus
Category: Metabolic

## Description
Cardiolipin (CL) is an important component of the inner mitochondrial membrane where it constitutes about 20% of the total lipid composition. It is essential for the optimal function of numerous enzymes that are involved in mitochondrial energy metabolism (Wikipedia). Cardiolipin biosynthesis occurs mainly in the mitochondria, but there also exists an alternative synthesis route for CDP-diacylglycerol that takes place in the endoplasmic reticulum. This second route may supplement this pathway. All membrane-localized enzymes are coloured dark green in the image. First, dihydroxyacetone phosphate (or glycerone phosphate) from glycolysis is used by the cytosolic enzyme glycerol-3-phosphate dehydrogenase [NAD(+)] to synthesize sn-glycerol 3-phosphate. Second, the mitochondrial outer membrane enzyme glycerol-3-phosphate acyltransferase esterifies an acyl-group to the sn-1 position of sn-glycerol 3-phosphate to form 1-acyl-sn-glycerol 3-phosphate (lysophosphatidic acid or LPA). Third, the enzyme 1-acyl-sn-glycerol-3-phosphate acyltransferase converts LPA into phosphatidic acid (PA or 1,2-diacyl-sn-glycerol 3-phosphate) by esterifying an acyl-group to the sn-2 position of the glycerol backbone. PA is then transferred to the inner mitochondrial membrane to continue cardiolipin synthesis. Fourth, magnesium-dependent phosphatidate cytidylyltransferase catalyzes the conversion of PA into CDP-diacylglycerol. Fifth, CDP-diacylglycerol--glycerol-3-phosphate 3-phosphatidyltransferase synthesizes phosphatidylglycerophosphate (PGP). Sixth, phosphatidylglycerophosphatase and protein-tyrosine phosphatase dephosphorylates PGP to form phosphatidylglycerol (PG). Last, cardiolipin synthase catalyzes the synthesis of cardiolipin by transferring a phosphatidyl group from a second CDP-diacylglycerol to PG. It requires a divalent metal cation cofactor.

## Steps
1. NADH + Dihydroxyacetone phosphate + Hydrogen Ion => NAD + Glycerol 3-phosphate; enzyme: Glycerol-3-phosphate dehydrogenase [NAD(+)], cytoplasmic (Gpd1l)
2. Stearoyl-CoA + Glycerol 3-phosphate => Coenzyme A + LPA(18:0/0:0); enzyme: Glycerol-3-phosphate acyltransferase 2, mitochondrial (Gpat2)
3. Stearoyl-CoA + LPA(18:0/0:0) => Coenzyme A + PA(18:0/18:0); enzyme: 1-acylglycerol-3-phosphate O-acyltransferase 1
4. Transport: PA(18:0/18:0) [Mitochondrial Outer Membrane] => PA(18:0/18:0) [Mitochondrial Inner Membrane]
5. Cytidine triphosphate + PA(18:0/18:0) => Pyrophosphate + CDP-DG(18:0/18:0); enzyme: Phosphatidate cytidylyltransferase (Cds2); EC 2.7.7.41
6. CDP-DG(18:0/18:0) + Glycerol 3-phosphate => Cytidine monophosphate + PGP(18:0/18:0); enzyme: CDP-diacylglycerol--glycerol-3-phosphate 3-phosphatidyltransferase (Pgs1); EC 2.7.8.5
7. Water + PGP(18:0/18:0) => PG(18:0/18:0) + Phosphate; enzyme: Phosphatidylglycerophosphatase and protein-tyrosine phosphatase 1 (Ptpmt1)
8. PG(18:0/18:0) + CDP-DG(22:6(4Z,7Z,10Z,13Z,16Z,19Z)/16:0) => Cytidine monophosphate + CL(18:0/18:0/22:6(4Z,7Z,10Z,13Z,16Z,19Z)/16:0); enzyme: Cardiolipin synthase (CMP-forming) (Crls1)

## Linked pathways
Glycolysis via Dihydroxyacetone phosphate

## Proteins
Phosphatidate cytidylyltransferase (Cds2, G3V8W2); Phosphatidylglycerophosphatase and protein-tyrosine phosphatase 1 (Ptpmt1, G3V7B6); CDP-diacylglycerol--glycerol-3-phosphate 3-phosphatidyltransferase (Pgs1, D4A5W8); Cardiolipin synthase (CMP-forming) (Crls1, Q5U2V5); Glycerol-3-phosphate dehydrogenase [NAD(+)] (Gpd1l, D3ZAP9); Glycerol-3-phosphate acyltransferase 2, mitochondrial (Gpat2, D3ZI76); 1-acylglycerol-3-phosphate O-acyltransferase 1

## Metabolites
CDP-DG(18:0/18:0); CDP-DG(22:6(4Z,7Z,10Z,13Z,16Z,19Z)/16:0); CL(18:0/18:0/22:6(4Z,7Z,10Z,13Z,16Z,19Z)/16:0); Coenzyme A; Cytidine monophosphate; Cytidine triphosphate; Dihydroxyacetone phosphate; Glycerol 3-phosphate; Hydrogen Ion; LPA(18:0/0:0); NAD; NADH; PA(18:0/18:0); PG(18:0/18:0); PGP(18:0/18:0); Phosphate; Pyrophosphate; Stearoyl-CoA; Water